Pyruvate metabolism in an organism or community that the file does not name
Subsystem of ptrich_4.1 (samseaver/Biochem_Informed_Mechanistic_Gradient_Opt), a genome-scale metabolic model of an organism or community that the file does not name. It holds 6 reactions and 4 genes.
The model file names no subsystems; reactions are grouped by the subsystem or pathway that their identifiers have in BiGG, VMH, KEGG or MetaCyc, so a group may be only a fragment of its pathway.

1. L-Malate glyoxylate-lyase (CoA-acetylating), EC 2.3.3.9, 4.1.3.2
   H2O + Acetyl-CoA + Glyoxalate => CoA + H+ + L-Malate  (cytosol)

2. ATP:pyruvate,orthophosphate phosphotransferase, EC 2.7.9.1
   ATP + Phosphate + Pyruvate => PPi + AMP + Phosphoenolpyruvate + 2 H+  (stroma)
   Genes: Potri.010G027800

3. (S)-Malate:NADP+ oxidoreductase(oxaloacetate-decarboxylating), EC 1.1.1.40
   NADP + L-Malate => NADPH + CO2 + Pyruvate  (stroma)
   Genes: Potri.001G189700 or Potri.003G049300

4. (S)-Malate:NADP+ oxidoreductase(oxaloacetate-decarboxylating), EC 1.1.1.40
   NADPH + CO2 + Pyruvate => NADP + L-Malate  (stroma)

5. (S)-Malate:NADP+ oxidoreductase, EC 1.1.1.299, 1.1.1.82
   NADP + L-Malate => NADPH + Oxaloacetate + H+  (stroma)
   Genes: Potri.008G031700

6. (S)-Malate:NADP+ oxidoreductase, EC 1.1.1.299, 1.1.1.82
   NADPH + Oxaloacetate + H+ => NADP + L-Malate  (stroma)

Genes: Potri.010G027800, Potri.001G189700, Potri.003G049300, Potri.008G031700